Cardiolipin Biosynthesis CL(a-13:0/a-17:0/i-21:0/i-21:0)[rac] (SMP0419089)

Organism: Mus musculus
Category: Metabolite Pathway / Metabolic

Summary:
Cardiolipin (CL) is an important component of the inner mitochondrial membrane where it constitutes about 20% of the total lipid composition. It is essential for the optimal function of numerous enzymes that are involved in mitochondrial energy metabolism (Wikipedia). Cardiolipin biosynthesis occurs mainly in the mitochondria, but there also exists an alternative synthesis route for CDP-diacylglycerol that takes place in the endoplasmic reticulum. This second route may supplement this pathway. All membrane-localized enzymes are coloured dark green in the image. First, dihydroxyacetone phosphate (or glycerone phosphate) from glycolysis is used by the cytosolic enzyme glycerol-3-phosphate dehydrogenase [NAD(+)] to synthesize sn-glycerol 3-phosphate. Second, the mitochondrial outer membrane enzyme glycerol-3-phosphate acyltransferase esterifies an acyl-group to the sn-1 position of sn-glycerol 3-phosphate to form 1-acyl-sn-glycerol 3-phosphate (lysophosphatidic acid or LPA). Third, the enzyme 1-acyl-sn-glycerol-3-phosphate acyltransferase converts LPA into phosphatidic acid (PA or 1,2-diacyl-sn-glycerol 3-phosphate) by esterifying an acyl-group to the sn-2 position of the glycerol backbone. PA is then transferred to the inner mitochondrial membrane to continue cardiolipin synthesis. Fourth, magnesium-dependent phosphatidate cytidylyltransferase catalyzes the conversion of PA into CDP-diacylglycerol. Fifth, CDP-diacylglycerol--glycerol-3-phosphate 3-phosphatidyltransferase synthesizes phosphatidylglycerophosphate (PGP). Sixth, phosphatidylglycerophosphatase and protein-tyrosine phosphatase dephosphorylates PGP to form phosphatidylglycerol (PG). Last, cardiolipin synthase catalyzes the synthesis of cardiolipin by transferring a phosphatidyl group from a second CDP-diacylglycerol to PG. It requires a divalent metal cation cofactor.

Reactions among these elements:
1. Dihydroxyacetone phosphate + NADH => Glycerol 3-phosphate + NAD; catalysed by Glycerol-3-phosphate dehydrogenase [NAD(+)], cytoplasmic (Gpd1)
2. Anteisotridecanoyl-CoA + Glycerol 3-phosphate => Coenzyme A + LysoPA(a-13:0/0:0); catalysed by Glycerol-3-phosphate acyltransferase
3. LysoPA(a-13:0/0:0) + Anteisoheptadecanoyl-CoA => PA(a-13:0/a-17:0) + Coenzyme A; catalysed by 1-Acyl-sn-glycerol-3-phosphate acyltransferase epsilon
4. Cytidine triphosphate + PA(a-13:0/a-17:0) => Pyrophosphate + CDP-DG(a-13:0/a-17:0); catalysed by Phosphatidate cytidylyltransferase 2
5. CDP-DG(a-13:0/a-17:0) + Glycerol 3-phosphate => PGP(a-13:0/a-17:0) + Cytidine monophosphate; catalysed by CDP-diacylglycerol--glycerol-3-phosphate 3-phosphatidyltransferase, mitochondrial

Proteins:
Glycerol-3-phosphate dehydrogenase [NAD(+)], cytoplasmic (Gpd1, P13707); Glycerol-3-phosphate dehydrogenase [NAD(+)], cytoplasmic (Gpd1, Q5DTS5); 1-Acyl-sn-glycerol-3-phosphate acyltransferase epsilon (Agpat5, Q9D1E8); 1-acyl-sn-glycerol-3-phosphate acyltransferase epsilon (Agpat5, Q8CGN6); Phosphatidate cytidylyltransferase 2 (Cds2, Q99L43); Phosphatidate cytidylyltransferase 2 (Cds2, Q6NSU1); CDP-diacylglycerol--glycerol-3-phosphate 3-phosphatidyltransferase, mitochondrial (Pgs1, Q8BHF7); CDP-diacylglycerol--glycerol-3-phosphate 3-phosphatidyltransferase, mitochondrial (Pgs1, Q8R4R7); Phosphatidylglycerophosphatase and protein-tyrosine phosphatase 1 (Ptpmt1, Q66GT5); Phosphatidylglycerophosphatase and protein-tyrosine phosphatase 1 (Ptpmt1, Q9D622); Glycerol-3-phosphate acyltransferase; Cardiolipin synthase

Genes in the diagram:
Gpam, Crls1

Metabolites:
Anteisoheptadecanoyl-CoA; Anteisotridecanoyl-CoA; CDP-DG(a-13:0/a-17:0); CDP-DG(i-21:0/i-21:0); Coenzyme A; Cytidine monophosphate; Cytidine triphosphate; Dihydroxyacetone phosphate; Glycerol 3-phosphate; Hydrogen Ion; LysoPA(a-13:0/0:0); NAD; NADH; PA(a-13:0/a-17:0); PG(16:0/16:0); PGP(a-13:0/a-17:0); Phosphate; Pyrophosphate; Water

References:
PMID 3027100, PMID 3755721, PMID 3015943, PMID 1721057, PMID 16682971, PMID 16141072